Microbial metabolism in diverse environments - Drosophila virilis
KEGG pathway dvi01120
Organism: Drosophila virilis (Eukaryotes > Animals > Insects > Diptera)
Projected from a reference pathway through KEGG orthologs, so not all of it need apply to this organism.
Class: Pathway map

Pentose phosphate pathway, non-oxidative phase, fructose-6P => ribose-5P (module M00007, complete in this genome)
(1) D-Fructose 6-phosphate + D-Glyceraldehyde 3-phosphate <=> D-Erythrose 4-phosphate + D-Xylulose 5-phosphate (R01067, EC 2.2.1.1). Catalysed by transketolase: 6633149.
(2) D-Erythrose 4-phosphate + D-Fructose 6-phosphate <=> Sedoheptulose 7-phosphate + D-Glyceraldehyde 3-phosphate. Sedoheptulose 7-phosphate + D-Glyceraldehyde 3-phosphate <=> D-Erythrose 4-phosphate + D-Fructose 6-phosphate (R08575, EC 2.2.1.2). Catalysed by transaldolase: Taldo (6625230), 6632988.
(3) Sedoheptulose 7-phosphate + D-Glyceraldehyde 3-phosphate <=> D-Ribose 5-phosphate + D-Xylulose 5-phosphate (R01641, EC 2.2.1.1). Catalysed by transketolase: 6633149.
(4) D-Xylulose 5-phosphate <=> D-Ribulose 5-phosphate. D-Ribulose 5-phosphate <=> D-Xylulose 5-phosphate (R01529, EC 5.1.3.1). Catalysed by ribulose-phosphate 3-epimerase: Rpe (6625476).
(5) D-Ribulose 5-phosphate <=> D-Ribose 5-phosphate. D-Ribose 5-phosphate <=> D-Ribulose 5-phosphate (R01056, EC 5.3.1.6). Catalysed by ribose 5-phosphate isomerase A: Rpi (6625371).

Pentose phosphate pathway (Pentose phosphate cycle) (module M00004, partly present)
(1) beta-D-Glucose 6-phosphate <=> D-Glucono-1,5-lactone 6-phosphate. beta-D-Glucose 6-phosphate + NADP+ <=> D-Glucono-1,5-lactone 6-phosphate + NADPH + H+ (R02736, EC 1.1.1.363, 1.1.1.49). Catalysed by glucose-6-phosphate 1-dehydrogenase: 6623581, Zw (6634818). Alternatively: beta-D-Glucose 6-phosphate + NAD+ <=> D-Glucono-1,5-lactone 6-phosphate + NADH + H+ (R10907, EC 1.1.1.363). Catalysed by glucose-6-phosphate 1-dehydrogenase: 6623581, Zw.
(2) D-Glucono-1,5-lactone 6-phosphate <=> 6-Phospho-D-gluconate. Reaction R02035. No gene is listed for this step.
(3) 6-Phospho-D-gluconate <=> D-Ribulose 5-phosphate. 6-Phospho-D-gluconate + NADP+ <=> D-Ribulose 5-phosphate + CO2 + NADPH + H+ (R01528, EC 1.1.1.44). Catalysed by 6-phosphogluconate dehydrogenase: Pgd (6633266). Alternatively: 6-Phospho-D-gluconate + NAD+ <=> D-Ribulose 5-phosphate + CO2 + NADH + H+ (R10221, EC 1.1.1.343). Catalysed by 6-phosphogluconate dehydrogenase: Pgd.
(4) D-Ribulose 5-phosphate <=> D-Xylulose 5-phosphate. Reaction R01529 (Rpe), as in step 4 of module M00007.
(5) From the product of step 3: D-Ribulose 5-phosphate <=> D-Ribose 5-phosphate. Reaction R01056 (Rpi), as in step 5 of module M00007.
(6) D-Ribose 5-phosphate + D-Xylulose 5-phosphate <=> Sedoheptulose 7-phosphate + D-Glyceraldehyde 3-phosphate. Reaction R01641 (6633149), as in step 3 of module M00007.
(7) Sedoheptulose 7-phosphate + D-Glyceraldehyde 3-phosphate <=> D-Erythrose 4-phosphate + D-Fructose 6-phosphate. Reaction R08575 (Taldo, 6632988), as in step 2 of module M00007.
(8) D-Erythrose 4-phosphate + D-Xylulose 5-phosphate <=> D-Fructose 6-phosphate + D-Glyceraldehyde 3-phosphate. Reaction R01067 (6633149), as in step 1 of module M00007.
(9) D-Fructose 6-phosphate <=> alpha-D-Glucose 6-phosphate. alpha-D-Glucose 6-phosphate <=> D-Fructose 6-phosphate (R13199, EC 5.3.1.9). Catalysed by glucose-6-phosphate isomerase: Pgi (6626516).
(10) alpha-D-Glucose 6-phosphate <=> beta-D-Glucose 6-phosphate (R02739, EC 5.1.3.15, 5.3.1.9). Catalysed by glucose-6-phosphate 1-epimerase: 6634316; glucose-6-phosphate isomerase: Pgi.

Reductive pentose phosphate cycle (Calvin cycle) (module M00165, partly present)
(1) CO2 + D-Ribulose 1,5-bisphosphate <=> 3-Phospho-D-glycerate. Reaction R00024. No gene is listed for this step.
(2) 3-Phospho-D-glycerate <=> 3-Phospho-D-glyceroyl phosphate. ATP + 3-Phospho-D-glycerate <=> ADP + 3-Phospho-D-glyceroyl phosphate (R01512, EC 2.7.2.3). Catalysed by phosphoglycerate kinase: 6629120, 6629122.
(3) 3-Phospho-D-glyceroyl phosphate <=> D-Glyceraldehyde 3-phosphate. D-Glyceraldehyde 3-phosphate + Orthophosphate + NAD+ <=> 3-Phospho-D-glyceroyl phosphate + NADH + H+ (R01061, EC 1.2.1.12). Catalysed by glyceraldehyde 3-phosphate dehydrogenase (phosphorylating): 6625879, 6626702.
(4) D-Glyceraldehyde 3-phosphate <=> Glycerone phosphate (R01015, EC 5.3.1.1). Catalysed by triosephosphate isomerase (TIM): Tpi (6633176).
(5) D-Glyceraldehyde 3-phosphate + Glycerone phosphate <=> D-Fructose 1,6-bisphosphate. D-Fructose 1,6-bisphosphate <=> Glycerone phosphate + D-Glyceraldehyde 3-phosphate (R01068, EC 4.1.2.13). Catalysed by fructose-bisphosphate aldolase, class I: 6630016, Ald2 (6630256).
(6) D-Fructose 1,6-bisphosphate <=> D-Fructose 6-phosphate. D-Fructose 1,6-bisphosphate + H2O <=> D-Fructose 6-phosphate + Orthophosphate (R00762, EC 3.1.3.11). Catalysed by fructose-1,6-bisphosphatase I: fbp (6628321).
(7) D-Fructose 6-phosphate + D-Glyceraldehyde 3-phosphate <=> D-Erythrose 4-phosphate + D-Xylulose 5-phosphate. Reaction R01067 (6633149), as in step 1 of module M00007.
(8) D-Erythrose 4-phosphate + Glycerone phosphate <=> Sedoheptulose 1,7-bisphosphate. Sedoheptulose 1,7-bisphosphate <=> Glycerone phosphate + D-Erythrose 4-phosphate (R01829, EC 4.1.2.13). Catalysed by fructose-bisphosphate aldolase, class I: 6630016, Ald2.
(9) From the product of step 7: D-Erythrose 4-phosphate + D-Fructose 6-phosphate <=> Sedoheptulose 7-phosphate + D-Glyceraldehyde 3-phosphate. Reaction R08575 (Taldo, 6632988), as in step 2 of module M00007.
(10) From the product of step 8: Sedoheptulose 1,7-bisphosphate <=> Sedoheptulose 7-phosphate. Reaction R01845. No gene is listed for this step.
(11) Sedoheptulose 7-phosphate + D-Glyceraldehyde 3-phosphate <=> D-Ribose 5-phosphate + D-Xylulose 5-phosphate. Reaction R01641 (6633149), as in step 3 of module M00007.
(12) D-Ribose 5-phosphate <=> D-Ribulose 5-phosphate. Reaction R01056 (Rpi), as in step 5 of module M00007.
(13) From the product of step 11: D-Xylulose 5-phosphate <=> D-Ribulose 5-phosphate. Reaction R01529 (Rpe), as in step 4 of module M00007.
(14) D-Ribulose 5-phosphate <=> D-Ribulose 1,5-bisphosphate. Reaction R01523. No gene is listed for this step.

Further reactions
- Acetyl-CoA <=> Malonyl-CoA. ATP + Acetyl-CoA + HCO3- <=> ADP + Orthophosphate + Malonyl-CoA (R00742, EC 6.4.1.2). Catalysed by acetyl-CoA carboxylase / biotin carboxylase 1: ACC (6626547).
- 3-Hydroxypropionyl-CoA <=> Propenoyl-CoA. 3-Hydroxypropionyl-CoA <=> Propenoyl-CoA + H2O (R03045, EC 4.2.1.17). Catalysed by enoyl-CoA hydratase: Echs1 (6625142); enoyl-CoA hydratase / long-chain 3-hydroxyacyl-CoA dehydrogenase: Mtpalpha (6634031).
- Succinate <=> Fumarate. Quinone + Succinate <=> Hydroquinone + Fumarate (R02164, EC 1.3.5.1). Catalysed by succinate dehydrogenase (ubiquinone) flavoprotein subunit: SdhAL (6624467), SdhA (6625273); succinate dehydrogenase (ubiquinone) iron-sulfur subunit: SdhB (6625717); succinate dehydrogenase (ubiquinone) cytochrome b560 subunit: SdhC (6630263); succinate dehydrogenase (ubiquinone) membrane anchor subunit: SdhD (6630781).
- Fumarate <=> (S)-Malate. (S)-Malate <=> Fumarate + H2O (R01082, EC 4.2.1.2). Catalysed by fumarate hydratase, class II: 6623097, Fum1 (6633554), 6633555.
- Crotonoyl-CoA <=> (S)-3-Hydroxybutanoyl-CoA. (S)-3-Hydroxybutanoyl-CoA <=> Crotonoyl-CoA + H2O (R03026, EC 4.2.1.17). Catalysed by enoyl-CoA hydratase: Echs1; enoyl-CoA hydratase / long-chain 3-hydroxyacyl-CoA dehydrogenase: Mtpalpha.
- Acetoacetyl-CoA <=> Acetyl-CoA. 2 Acetyl-CoA <=> CoA + Acetoacetyl-CoA (R00238, EC 2.3.1.9). Catalysed by acetyl-CoA C-acetyltransferase: Acat2 (6622759), Acat1 (6633569).
- Pyruvate <=> Oxaloacetate. ATP + Pyruvate + HCO3- <=> ADP + Orthophosphate + Oxaloacetate (R00344, EC 6.4.1.1). Catalysed by pyruvate carboxylase: 6626118, 6626119.
- Oxaloacetate <=> (S)-Malate. (S)-Malate + NAD+ <=> Oxaloacetate + NADH + H+ (R00342, EC 1.1.1.37). Catalysed by malate dehydrogenase: Mdh1 (6629059); malate dehydrogenase: Mdh2 (6630367).
- 2-Oxoglutarate <=> Isocitrate. Isocitrate + NADP+ <=> 2-Oxoglutarate + CO2 + NADPH + H+ (R00267, EC 1.1.1.42). Catalysed by isocitrate dehydrogenase: Idh (6623482).
- Isocitrate <=> cis-Aconitate. Isocitrate <=> cis-Aconitate + H2O (R01900, EC 4.2.1.3). Catalysed by aconitate hydratase: mAcon1 (6627470), Irp-1B (6629407), mAcon2 (6630322).
- cis-Aconitate <=> Citrate. Citrate <=> cis-Aconitate + H2O (R01325, EC 4.2.1.3). Catalysed by aconitate hydratase: mAcon1, Irp-1B, mAcon2.
- Citrate <=> Acetyl-CoA. ATP + Citrate + CoA <=> ADP + Orthophosphate + Acetyl-CoA + Oxaloacetate (R00352, EC 2.3.3.8). Catalysed by ATP citrate (pro-S)-lyase: ATPCL (6627274).
- Oxaloacetate + Acetyl-CoA <=> Citrate. Citrate + CoA <=> Acetyl-CoA + H2O + Oxaloacetate (R00351, EC 2.3.3.1). Catalysed by citrate synthase: kdn (6633238).
- Isocitrate <=> Oxalosuccinate. Isocitrate + NADP+ <=> Oxalosuccinate + NADPH + H+ (R01899, EC 1.1.1.42). Catalysed by isocitrate dehydrogenase: Idh.
- Oxalosuccinate <=> 2-Oxoglutarate. Oxalosuccinate <=> 2-Oxoglutarate + CO2 (R00268, EC 1.1.1.42). Catalysed by isocitrate dehydrogenase: Idh.
- 2-Oxoglutarate <=> L-Glutamate. L-Glutamate + NADP+ + H2O <=> 2-Oxoglutarate + Ammonia + NADPH + H+ (R00248, EC 1.4.1.3). Catalysed by glutamate dehydrogenase (NAD(P)+): Gdh (6630253), 6630921, 6630922.
- Glutaryl-CoA <=> Crotonoyl-CoA. Glutaryl-CoA + Electron-transferring flavoprotein <=> Crotonoyl-CoA + Reduced electron-transferring flavoprotein + CO2 (R02488, EC 1.3.8.6). Catalysed by glutaryl-CoA dehydrogenase: 6634348.
- Glycine <=> L-Serine. 5,10-Methylenetetrahydrofolate + Glycine + H2O <=> Tetrahydrofolate + L-Serine (R00945, EC 2.1.2.1). Catalysed by glycine hydroxymethyltransferase: Shmt (6636045).
- L-Serine <=> Hydroxypyruvate. L-Serine + Glyoxylate <=> Hydroxypyruvate + Glycine (R00588, EC 2.6.1.45). Catalysed by alanine-glyoxylate transaminase / serine-glyoxylate transaminase / serine-pyruvate transaminase: Agxt (6633415).
- Hydroxypyruvate <=> D-Glycerate. D-Glycerate + NAD+ <=> Hydroxypyruvate + NADH + H+ (R01388, EC 1.1.1.81). Catalysed by glyoxylate/hydroxypyruvate reductase: 6628817, 6629413.
- 2-Phospho-D-glycerate <=> Phosphoenolpyruvate. 2-Phospho-D-glycerate <=> Phosphoenolpyruvate + H2O (R00658, EC 4.2.1.11). Catalysed by enolase 1/2/3: Eno (6627441).
- 5-Carboxy-2-pentenoyl-CoA <=> (3S)-3-Hydroxyadipyl-CoA. 5-Carboxy-2-pentenoyl-CoA + H2O <=> (3S)-3-Hydroxyadipyl-CoA (R06942, EC 4.2.1.17). Catalysed by enoyl-CoA hydratase: Echs1; enoyl-CoA hydratase / long-chain 3-hydroxyacyl-CoA dehydrogenase: Mtpalpha.
- Oxaloacetate <=> L-Aspartate. L-Aspartate + 2-Oxoglutarate <=> Oxaloacetate + L-Glutamate (R00355, EC 2.6.1.1). Catalysed by aspartate aminotransferase, cytoplasmic: 6622057, 6622105, 6624254, Got1 (6627186); aspartate aminotransferase, mitochondrial: Got2 (6628354).
- Pyruvate <=> L-Alanine. L-Alanine + 2-Oxoglutarate <=> Pyruvate + L-Glutamate (R00258, EC 2.6.1.2). Catalysed by alanine transaminase: 6636137.
- Acetate <=> Acetyl-CoA. ATP + Acetate + CoA <=> AMP + Diphosphate + Acetyl-CoA (R00235, EC 6.2.1.1). Catalysed by acetyl-CoA synthetase: AcCoAS (6623809).
- Formate + Tetrahydrofolate <=> 10-Formyltetrahydrofolate. Tetrahydrofolate + Formate + ATP <=> ADP + Orthophosphate + 10-Formyltetrahydrofolate (R00943, EC 6.3.4.3). Catalysed by methylenetetrahydrofolate dehydrogenase (NADP+) / methenyltetrahydrofolate cyclohydrolase / formyltetrahydrofolate synthetase: pug (6629959).
- 10-Formyltetrahydrofolate <=> 5,10-Methenyltetrahydrofolate. 5,10-Methenyltetrahydrofolate + H2O <=> 10-Formyltetrahydrofolate + H+ (R01655, EC 3.5.4.9). Catalysed by methylenetetrahydrofolate dehydrogenase (NADP+) / methenyltetrahydrofolate cyclohydrolase / formyltetrahydrofolate synthetase: pug.
- 5,10-Methenyltetrahydrofolate <=> 5,10-Methylenetetrahydrofolate. 5,10-Methylenetetrahydrofolate + NADP+ <=> 5,10-Methenyltetrahydrofolate + NADPH (R01220, EC 1.5.1.5). Catalysed by methylenetetrahydrofolate dehydrogenase (NADP+) / methenyltetrahydrofolate cyclohydrolase / formyltetrahydrofolate synthetase: pug.
- (2R)-3-Sulfolactate <=> 3-Sulfopyruvate. (2R)-3-Sulfolactate + NAD+ <=> 3-Sulfopyruvate + NADH + H+ (R07136, EC 1.1.1.37). Catalysed by malate dehydrogenase: Mdh1; malate dehydrogenase: Mdh2.
- 3-Oxopropanoate <=> Acetyl-CoA. 3-Oxopropanoate + CoA + NAD+ <=> Acetyl-CoA + CO2 + NADH + H+ (R00705, EC 1.2.1.18, 1.2.1.27). Catalysed by malonate-semialdehyde dehydrogenase (acetylating) / methylmalonate-semialdehyde dehydrogenase: 6634397.
- 3-Oxopropanoate <=> Acetyl-CoA. 3-Oxopropanoate + CoA + NADP+ <=> Acetyl-CoA + CO2 + NADPH + H+ (R00706, EC 1.2.1.18). Catalysed by malonate-semialdehyde dehydrogenase (acetylating) / methylmalonate-semialdehyde dehydrogenase: 6634397.
- D-Fructose 6-phosphate <=> D-Fructose 1,6-bisphosphate. ATP + D-Fructose 6-phosphate <=> ADP + D-Fructose 1,6-bisphosphate (R00756, EC 2.7.1.11). Catalysed by 6-phosphofructokinase 1: Pfk (6626499).
- (S)-Malate <=> Pyruvate + CO2. (S)-Malate + NADP+ <=> Pyruvate + CO2 + NADPH + H+ (R00216, EC 1.1.1.40). Catalysed by malate dehydrogenase (oxaloacetate-decarboxylating)(NADP+): Men-b (6630876), Men (6632605).
- Sulfate <=> Adenylyl sulfate. ATP + Sulfate <=> Diphosphate + Adenylyl sulfate (R00529, EC 2.7.7.4). Catalysed by 3'-phosphoadenosine 5'-phosphosulfate synthase: Papss (6623014).
- Adenylyl sulfate <=> 3'-Phosphoadenylyl sulfate. ATP + Adenylyl sulfate <=> ADP + 3'-Phosphoadenylyl sulfate (R00509, EC 2.7.1.25). Catalysed by 3'-phosphoadenosine 5'-phosphosulfate synthase: Papss.
- Acetaldehyde <=> Acetate. Acetaldehyde + NAD+ + H2O <=> Acetate + NADH + H+ (R00710, EC 1.2.1.3). Catalysed by aldehyde dehydrogenase (NAD+): 6630574, Aldh (6634108); aldehyde dehydrogenase family 7 member A1: Aldh7A1 (6622382).
- Glycolate <=> Glyoxylate. Glycolate + NADP+ <=> Glyoxylate + NADPH + H+ (R00465, EC 1.1.1.79). Catalysed by glyoxylate/hydroxypyruvate reductase: 6628817, 6629413.
- Glycolate <=> Glyoxylate. Glycolate + Oxygen <=> Glyoxylate + Hydrogen peroxide (R00475, EC 1.1.3.15). Catalysed by (S)-2-hydroxy-acid oxidase: 6625538, 6625983, 6626788.
- 3-Hydroxypropanoate <=> 3-Oxopropanoate. 3-Hydroxypropanoate + NAD+ <=> 3-Oxopropanoate + NADH + H+ (R01608, EC 1.1.1.59). Catalysed by 3-hydroxyisobutyrate/3-hydroxypropionate dehydrogenase: 6627203.
- Succinate <=> Succinyl-CoA. ITP + Succinate + CoA <=> IDP + Orthophosphate + Succinyl-CoA (R00727, EC 6.2.1.4). Catalysed by succinyl-CoA synthetase alpha subunit: Scsalpha1 (6624548); succinyl-CoA synthetase beta subunit: ScsbetaG (6623924), ScsbetaA (6630553).
- Fumarate + Acetoacetate <=> 4-Fumarylacetoacetate. Acetoacetate + Fumarate <=> 4-Fumarylacetoacetate + H2O (R01364, EC 3.7.1.2). Catalysed by fumarylacetoacetase: Faa (6623092).
- Pyruvate <=> Phosphoenolpyruvate. ATP + Pyruvate <=> ADP + Phosphoenolpyruvate (R00200, EC 2.7.1.40). Catalysed by pyruvate kinase: 116650229, 6622376, 6629941.
- Pyruvate <=> Acetyl-CoA. Pyruvate + CoA + NAD+ <=> Acetyl-CoA + CO2 + NADH + H+ (R00209, EC 1.2.1.104). Catalysed by pyruvate dehydrogenase E1 component subunit alpha: 6627923, 6631721, Pdha (6631722); pyruvate dehydrogenase E1 component subunit beta: Pdhb (6630477); dihydrolipoyl dehydrogenase: 6624439; pyruvate dehydrogenase E2 component (dihydrolipoyllysine-residue acetyltransferase): muc (6628476).
- Succinate semialdehyde <=> Succinate. Succinate semialdehyde + NAD+ + H2O <=> Succinate + NADH + H+ (R00713, EC 1.2.1.24). Catalysed by succinate-semialdehyde dehydrogenase: Ssadh (6632752).
- Oxaloacetate <=> Phosphoenolpyruvate. GTP + Oxaloacetate <=> GDP + Phosphoenolpyruvate + CO2 (R00431, EC 4.1.1.32). Catalysed by phosphoenolpyruvate carboxykinase (GTP): Pepck2 (6624794), Pepck1 (6624795).
- Oxaloacetate <=> Phosphoenolpyruvate. ITP + Oxaloacetate <=> IDP + Phosphoenolpyruvate + CO2 (R00726, EC 4.1.1.32). Catalysed by phosphoenolpyruvate carboxykinase (GTP): Pepck2, Pepck1.
- L-Glutamate <=> L-Glutamine. 2 L-Glutamate + NAD+ <=> L-Glutamine + 2-Oxoglutarate + NADH + H+ (R00093, EC 1.4.1.14). Catalysed by glutamate synthase (NADH): 6622079.
- L-Glutamate <=> 2-Oxoglutarate. L-Glutamate + NAD+ + H2O <=> 2-Oxoglutarate + Ammonia + NADH + H+ (R00243, EC 1.4.1.3). Catalysed by glutamate dehydrogenase (NAD(P)+): Gdh, 6630921, 6630922.
- 2-Oxoglutarate <=> Succinyl-CoA. 2-Oxoglutarate + CoA + NAD+ <=> Succinyl-CoA + CO2 + NADH + H+ (R08549, EC 1.2.1.105). Catalysed by 2-oxoglutarate dehydrogenase E1 component: Ogdh (6622753), 6624668; dihydrolipoyl dehydrogenase: 6624439; 2-oxoglutarate dehydrogenase E2 component (dihydrolipoamide succinyltransferase): 6630414, 6630597.
- L-Glutamate <=> 4-Aminobutanoate. L-Glutamate <=> 4-Aminobutanoate + CO2 (R00261, EC 4.1.1.15). Catalysed by glutamate decarboxylase: Gad1 (6623110).
- 4-Aminobutanoate <=> Succinate semialdehyde. 4-Aminobutanoate + 2-Oxoglutarate <=> Succinate semialdehyde + L-Glutamate (R01648, EC 2.6.1.19). Catalysed by 4-aminobutyrate aminotransferase / (S)-3-amino-2-methylpropionate transaminase: Gabat (6622791).
- L-Glutamate <=> L-Glutamyl-tRNA(Glu). tRNA(Glu) + L-Glutamate + ATP <=> L-Glutamyl-tRNA(Glu) + Diphosphate + AMP (R05578, EC 6.1.1.17). Catalysed by glutamyl-tRNA synthetase: GluRS-m (6623969); bifunctional glutamyl/prolyl-tRNA synthetase: GluProRS (6630767).
- 5-Aminolevulinate <=> Porphobilinogen. 2 5-Aminolevulinate <=> Porphobilinogen + 2 H2O (R00036, EC 4.2.1.24). Catalysed by porphobilinogen synthase: Pbgs (6622213).
- Porphobilinogen <=> Hydroxymethylbilane. 4 Porphobilinogen + H2O <=> Hydroxymethylbilane + 4 Ammonia (R00084, EC 2.5.1.61). Catalysed by hydroxymethylbilane synthase: Hmbs (6622715).
- Hydroxymethylbilane <=> Uroporphyrinogen III. Hydroxymethylbilane <=> Uroporphyrinogen III + H2O (R03165, EC 4.2.1.75). Catalysed by uroporphyrinogen-III synthase: Uros1 (6635549).
- Isocitrate <=> 2-Oxoglutarate. Isocitrate + NAD+ <=> 2-Oxoglutarate + CO2 + NADH + H+ (R00709, EC 1.1.1.41). Catalysed by isocitrate dehydrogenase (NAD+): 6623460, 6627213, Idh3b (6631084), Idh3g (6632982), Idh3a (6634673).
- 3-Phospho-D-glycerate <=> 3-Phosphonooxypyruvate. 3-Phospho-D-glycerate + NAD+ <=> 3-Phosphonooxypyruvate + NADH + H+ (R01513, EC 1.1.1.95). Catalysed by D-3-phosphoglycerate dehydrogenase / 2-oxoglutarate reductase: 6629213.
- D-Ribose 5-phosphate <=> 5-Phospho-alpha-D-ribose 1-diphosphate. ATP + D-Ribose 5-phosphate <=> AMP + 5-Phospho-alpha-D-ribose 1-diphosphate (R01049, EC 2.7.6.1). Catalysed by ribose-phosphate pyrophosphokinase: Prps (6623208).
- L-2-Aminoadipate 6-semialdehyde <=> L-2-Aminoadipate. L-2-Aminoadipate 6-semialdehyde + NAD+ + H2O <=> L-2-Aminoadipate + NADH + H+ (R03102, EC 1.2.1.31). Catalysed by aldehyde dehydrogenase family 7 member A1: Aldh7A1.
- L-2-Aminoadipate 6-semialdehyde <=> L-2-Aminoadipate. L-2-Aminoadipate 6-semialdehyde + NADP+ + H2O <=> L-2-Aminoadipate + NADPH + H+ (R03103, EC 1.2.1.31). Catalysed by aldehyde dehydrogenase family 7 member A1: Aldh7A1.
- L-Serine <=> 5,10-Methylenetetrahydromethanopterin. L-Serine + 5,6,7,8-Tetrahydromethanopterin <=> 5,10-Methylenetetrahydromethanopterin + Glycine + H2O (R09099, EC 2.1.2.1). Catalysed by glycine hydroxymethyltransferase: Shmt.
- 2-Phospho-D-glycerate <=> 3-Phospho-D-glycerate (R01518, EC 5.4.2.11). Catalysed by 2,3-bisphosphoglycerate-dependent phosphoglycerate mutase: 6630069, Pglym87 (6632355), Pglym78 (6634953).
- alpha-D-Glucose 6-phosphate <=> beta-D-Fructose 6-phosphate (R02740, EC 5.3.1.9). Catalysed by glucose-6-phosphate isomerase: Pgi.
- Homogentisate <=> 4-Maleylacetoacetate. Homogentisate + Oxygen <=> 4-Maleylacetoacetate (R02519, EC 1.13.11.5). Catalysed by homogentisate 1,2-dioxygenase: hgo (6629216).
- 4-Maleylacetoacetate <=> 4-Fumarylacetoacetate (R03181, EC 5.2.1.2). Catalysed by maleylacetoacetate isomerase: 6629949, GstZ2 (6629950).
- 3-Fumarylpyruvate <=> Fumarate + Pyruvate. 3-Fumarylpyruvate + H2O <=> Fumarate + Pyruvate (R01085, EC 3.7.1.5). Catalysed by acylpyruvate hydrolase: 6629649.
- S-(Hydroxymethyl)glutathione <=> S-Formylglutathione. S-(Hydroxymethyl)glutathione + NAD+ <=> S-Formylglutathione + NADH + H+ (R06983, EC 1.1.1.284). Catalysed by S-(hydroxymethyl)glutathione dehydrogenase / alcohol dehydrogenase: Fdh (6630130).
- S-Formylglutathione <=> Formate. S-Formylglutathione + H2O <=> Formate + Glutathione (R00527, EC 3.1.2.12). Catalysed by S-formylglutathione hydrolase: 6629346.
- Xanthine <=> Urate. Xanthine + NAD+ + H2O <=> Urate + NADH + H+ (R02103, EC 1.17.1.4). Catalysed by xanthine dehydrogenase/oxidase: 116650298, AOX2 (6629800), ry (6632895), AOX1 (6633223), AOX3 (6633224).
- Urate <=> 5-Hydroxyisourate. Urate + Oxygen + H2O <=> 5-Hydroxyisourate + Hydrogen peroxide (R02106, EC 1.7.3.3). Catalysed by urate oxidase: 116650345, 6632471.
- 5-Hydroxyisourate <=> 5-Hydroxy-2-oxo-4-ureido-2,5-dihydro-1H-imidazole-5-carboxylate. 5-Hydroxyisourate + H2O <=> 5-Hydroxy-2-oxo-4-ureido-2,5-dihydro-1H-imidazole-5-carboxylate (R06601, EC 3.5.2.17). Catalysed by 5-hydroxyisourate hydrolase: 6626685.
- (S)-Allantoin <=> Allantoate. (S)-Allantoin + H2O <=> Allantoate (R02425, EC 3.5.2.5). Catalysed by allantoinase: 6632003.
- Ammonia <=> L-Glutamine. ATP + L-Glutamate + Ammonia <=> ADP + Orthophosphate + L-Glutamine (R00253, EC 6.3.1.2). Catalysed by glutamine synthetase: Gs2 (6635471), Gs1 (6635652).
- 1,3,7-Trimethyluric acid <=> 3,6,8-Trimethylallantoin. 1,3,7-Trimethyluric acid + Oxygen + 2 H2O <=> 3,6,8-Trimethylallantoin + CO2 + Hydrogen peroxide (R07981, EC 1.7.3.3). Catalysed by urate oxidase: 116650345, 6632471.
- 3'-Phosphoadenylyl sulfate <=> Adenylyl sulfate. 3'-Phosphoadenylyl sulfate + H2O <=> Adenylyl sulfate + Orthophosphate (R00508, EC 3.1.3.7). Catalysed by 3'(2'), 5'-bisphosphate nucleotidase: 6631269; Golgi-resident PAP phosphatase: 6633851.
- Sulfite <=> Sulfate. Sulfite + Oxygen + H2O <=> Sulfate + Hydrogen peroxide (R00533, EC 1.8.3.1). Catalysed by sulfite oxidase: shop (6631700).
- Hydrogen sulfide <=> S-Sulfanylglutathione. Hydrogen sulfide + Glutathione + Quinone <=> S-Sulfanylglutathione + Hydroquinone (R11929, EC 1.8.5.8). Catalysed by eukaryotic sulfide quinone oxidoreductase: Sqor (6624264).
- S-Sulfanylglutathione <=> Sulfite. S-Sulfanylglutathione + Oxygen + H2O <=> Glutathione + Sulfite (R08678, EC 1.13.11.18). Catalysed by sulfur dioxygenase: 26531904.
- Methanethiol <=> Hydrogen sulfide. Methanethiol + Oxygen + H2O <=> Hydrogen sulfide + Formaldehyde + Hydrogen peroxide (R01851, EC 1.8.3.4). Catalysed by methanethiol oxidase: 6632887, 6632889.
- D-Glucose 1-phosphate <=> UDP-glucose. UTP + D-Glucose 1-phosphate <=> Diphosphate + UDP-glucose (R00289, EC 2.7.7.9). Catalysed by UTP--glucose-1-phosphate uridylyltransferase: UGP (6623733).
- UDP-glucose <=> UDP-glucuronate. UDP-glucose + H2O + 2 NAD+ <=> UDP-glucuronate + 2 NADH + 2 H+ (R00286, EC 1.1.1.22). Catalysed by UDPglucose 6-dehydrogenase: sgl (6624048).
- O-Phospho-L-serine <=> L-Serine. O-Phospho-L-serine + H2O <=> L-Serine + Orthophosphate (R00582, EC 3.1.3.3). Catalysed by phosphoserine phosphatase: aay (6623080).
- Ethanol <=> Acetaldehyde. Ethanol + NADP+ <=> Acetaldehyde + NADPH + H+ (R00746, EC 1.1.1.2). Catalysed by alcohol dehydrogenase (NADP+): 6634888, 6634889.
- Ethanol <=> Acetaldehyde. Ethanol + NAD+ <=> Acetaldehyde + NADH + H+ (R00754, EC 1.1.1.1). Catalysed by alcohol dehydrogenase: 116651443, 116651639, 6623916, 6633890, 6634390; S-(hydroxymethyl)glutathione dehydrogenase / alcohol dehydrogenase: Fdh.
- D-Fructose 1-phosphate <=> Glycerone phosphate. D-Fructose 1-phosphate <=> Glycerone phosphate + D-Glyceraldehyde (R02568, EC 4.1.2.13). Catalysed by fructose-bisphosphate aldolase, class I: 6630016, Ald2.
- alpha-D-Glucose <=> beta-D-Glucose (R01602, EC 5.1.3.3). Catalysed by aldose 1-epimerase: 6623345, 6623956, 6624095, 6636662.
- beta-D-Glucose <=> beta-D-Glucose 6-phosphate. ATP + beta-D-Glucose <=> ADP + beta-D-Glucose 6-phosphate (R01600, EC 2.7.1.1). Catalysed by hexokinase: 6630259, Hex-t1 (6630261), 6630262, Hex-A (6631573), Hex-C (6636475).
- beta-D-Glucose <=> beta-D-Glucose 6-phosphate. beta-D-Glucose + ADP <=> beta-D-Glucose 6-phosphate + AMP (R09086, EC 2.7.1.147). Catalysed by ADP-dependent glucokinase: 6622989.
- alpha-D-Glucose <=> alpha-D-Glucose 6-phosphate. ATP + alpha-D-Glucose <=> ADP + alpha-D-Glucose 6-phosphate (R01786, EC 2.7.1.1). Catalysed by hexokinase: 6630259, Hex-t1, 6630262, Hex-A, Hex-C.
- alpha-D-Glucose <=> alpha-D-Glucose 6-phosphate. alpha-D-Glucose + ADP <=> alpha-D-Glucose 6-phosphate + AMP (R09085, EC 2.7.1.147). Catalysed by ADP-dependent glucokinase: 6622989.
- D-Glucose 1-phosphate <=> alpha-D-Glucose 6-phosphate (R00959, EC 5.4.2.2). Catalysed by phosphoglucomutase: Pgm1 (6624270), 6625366.
- Butanoyl-CoA <=> Crotonoyl-CoA. Butanoyl-CoA + FAD <=> FADH2 + Crotonoyl-CoA (R01175, EC 1.3.8.1). Catalysed by butyryl-CoA dehydrogenase: 6632349, Arc42 (6632502).
- Benzoyl phosphate <=> Benzoate. Benzoyl phosphate + H2O <=> Benzoate + Orthophosphate (R01421, EC 3.6.1.7). Catalysed by acylphosphatase: 6627129, 6628101, 6628490, 6630878, 6631610.
- Pyridoxamine <=> Pyridoxal. Pyridoxamine + H2O + Oxygen <=> Pyridoxal + Ammonia + Hydrogen peroxide (R01710, EC 1.4.3.5). Catalysed by pyridoxamine 5'-phosphate oxidase: sgll (6632739).
- Pyridoxine <=> Pyridoxal. Pyridoxine + Oxygen <=> Pyridoxal + Hydrogen peroxide (R01711, EC 1.4.3.5). Catalysed by pyridoxamine 5'-phosphate oxidase: sgll.
- L-Threonine <=> Glycine. L-Threonine <=> Glycine + Acetaldehyde (R00751, EC 4.1.2.48). Catalysed by threonine aldolase: 6630176.
- (S)-Lactate <=> Pyruvate. (S)-Lactate + NAD+ <=> Pyruvate + NADH + H+ (R00703, EC 1.1.1.27). Catalysed by L-lactate dehydrogenase: Ldh (6623355).
- 6-Hydroxyhexanoic acid <=> Adipate semialdehyde. 6-Hydroxyhexanoic acid + NADP+ <=> Adipate semialdehyde + NADPH + H+ (R05231, EC 1.1.1.2). Catalysed by alcohol dehydrogenase (NADP+): 6634888, 6634889.
- 3-Hydroxy-3-(4-methylpent-3-en-1-yl)glutaryl-CoA <=> 7-Methyl-3-oxo-6-octenoyl-CoA. 3-Hydroxy-3-(4-methylpent-3-en-1-yl)glutaryl-CoA <=> 7-Methyl-3-oxo-6-octenoyl-CoA + Acetate (R08090, EC 4.1.3.4). Catalysed by hydroxymethylglutaryl-CoA lyase: Hmgcl (6627294).
- O-Phospho-L-serine <=> 3-Phosphonooxypyruvate. O-Phospho-L-serine + 2-Oxoglutarate <=> 3-Phosphonooxypyruvate + L-Glutamate (R04173, EC 2.6.1.52). Catalysed by phosphoserine aminotransferase: 6634962.
- Chloroacetaldehyde <=> Chloroacetic acid. Chloroacetaldehyde + NAD+ + H2O <=> Chloroacetic acid + NADH + H+ (R05286, EC 1.2.1.3). Catalysed by aldehyde dehydrogenase (NAD+): 6630574, Aldh.
- trans-3-Chloro-2-propene-1-ol <=> trans-3-Chloroallyl aldehyde. trans-3-Chloro-2-propene-1-ol + NAD+ <=> trans-3-Chloroallyl aldehyde + NADH + H+ (R05233, EC 1.1.1.1). Catalysed by alcohol dehydrogenase: 116651443, 116651639, 6623916, 6633890, 6634390; S-(hydroxymethyl)glutathione dehydrogenase / alcohol dehydrogenase: Fdh.
- trans-3-Chloroallyl aldehyde <=> trans-3-Chloroacrylic acid. trans-3-Chloroallyl aldehyde + H2O <=> trans-3-Chloroacrylic acid + 2 H+ (R05237, EC 1.2.1.3). Catalysed by aldehyde dehydrogenase (NAD+): 6630574, Aldh.
- cis-3-Chloro-2-propene-1-ol <=> cis-3-Chloroallyl aldehyde. cis-3-Chloro-2-propene-1-ol + NAD+ <=> cis-3-Chloroallyl aldehyde + NADH + H+ (R05234, EC 1.1.1.1). Catalysed by alcohol dehydrogenase: 116651443, 116651639, 6623916, 6633890, 6634390; S-(hydroxymethyl)glutathione dehydrogenase / alcohol dehydrogenase: Fdh.
- cis-3-Chloroallyl aldehyde <=> cis-3-Chloroacrylic acid. cis-3-Chloroallyl aldehyde + H2O <=> cis-3-Chloroacrylic acid + 2 H+ (R05238, EC 1.2.1.3). Catalysed by aldehyde dehydrogenase (NAD+): 6630574, Aldh.
- 1-Hydroxymethylnaphthalene <=> 1-Naphthaldehyde. 1-Hydroxymethylnaphthalene + NAD+ <=> 1-Naphthaldehyde + NADH + H+ (R06917, EC 1.1.1.1). Catalysed by alcohol dehydrogenase: 116651443, 116651639, 6623916, 6633890, 6634390; S-(hydroxymethyl)glutathione dehydrogenase / alcohol dehydrogenase: Fdh.
- (2-Naphthyl)methanol <=> 2-Naphthaldehyde. (2-Naphthyl)methanol + NAD+ <=> 2-Naphthaldehyde + NADH + H+ (R06927, EC 1.1.1.1). Catalysed by alcohol dehydrogenase: 116651443, 116651639, 6623916, 6633890, 6634390; S-(hydroxymethyl)glutathione dehydrogenase / alcohol dehydrogenase: Fdh.

Other genes on the map
- Amacr (6628896): alpha-methylacyl-CoA racemase [K01796; EC 5.1.99.4]

Modules complete in this genome
- Pentose phosphate pathway, non-oxidative phase, fructose-6P => ribose-5P (M00007)
